LIHC (SysBioChalmers/EnzymeConstrained_humanModels): Vitamin B6 metabolism
Organism: Homo sapiens
11 reactions and 8 genes.

reaction | equation | compartment | EC | gene rule | PMID
HMR_4064 | H2O + pyridoxal-phosphate -> Pi + pyridoxal | cytosol | 3.1.3.74 | SH3BP1 or ENSG00000100101 or PHOSPHO2 or ENSG00000213160 or PDXP | 1322411, 14522954
HMR_4065 | ATP + pyridoxal -> ADP + H+ + pyridoxal-phosphate | cytosol | 2.7.1.35 | PDXK | 6088736
HMR_4071 | H2O2 + pyridoxal <-> O2 + pyridoxine | cytosol | 1.1.3.12, 1.4.3.5 | PNPO | 6088736, 9601034
HMR_4066 | ATP + pyridoxine -> ADP + H+ + pyridoxine-phosphate | cytosol | 2.7.1.35 | PDXK | 6088736
HMR_4067 | O2 + pyridoxine-phosphate -> H2O2 + pyridoxal-phosphate | cytosol | 1.4.3.5 | PNPO | 6088736, 9601034
HMR_8725 | H2O + pyridoxine-phosphate -> Pi + pyridoxine | cytosol | 3.1.3.74 | PHOSPHO2 or PDXP | -
HMR_8102 | H2O + O2 + pyridoxal -> 4-pyridoxate + H2O2 | cytosol | 1.2.3.1 | AOX1 | -
HMR_4068 | ATP + pyridoxamine -> ADP + H+ + pyridoxamine-phosphate | cytosol | 2.7.1.35 | PDXK | 6088736
HMR_4069 | H2O + O2 + pyridoxamine-phosphate -> H+ + H2O2 + NH3 + pyridoxal-phosphate | cytosol | 1.4.3.5 | PNPO | 6088736, 9601034
HMR_8724 | H2O + pyridoxamine-phosphate -> Pi + pyridoxamine | cytosol | 3.1.3.74 | PHOSPHO2 or PDXP | -
HMR_4070 | H2O + O2 + pyridoxamine -> H+ + H2O2 + NH3 + pyridoxal | cytosol | 1.4.3.5 | PNPO | 6088736, 9601034

Genes: SH3BP1, ENSG00000100101, PHOSPHO2, ENSG00000213160, PDXP, PDXK, PNPO, AOX1